L_lactis_3A (DriesClose/Validation-PaRMMoSaHN): Escherichia coli serotype O:85/Salmonella enterica serotype O:17 O antigen biosynthesis
Organism: an organism or community that the file does not name
4 reactions and 2 genes.

- H2O + UDP-N-acetylglucosamine => UDP + N-Acetyl-D-mannosamine in the cytosol. UDP-N-acetyl-D-glucosamine 2-epimerase (EC 5.1.3.14), encoded by EABAIN_06810. KEGG R00414; MetaNetX MNXR105025.
- UDP-N-acetylglucosamine <=> UDP-N-acetyl-D-mannosamine in the cytosol. UDP-N-acetyl-D-glucosamine 2-epimerase (EC 5.1.3.14), encoded by EABAIN_06810. MetaNetX MNXR105024.
- H2O + UDP-N-acetyl-D-mannosamine => UDP + N-Acetyl-D-mannosamine in the cytosol. N-acetyl-D-mannosamine N-acetylmannosaminohydrolase (EC 5.1.3.14), encoded by EABAIN_06810. MetaNetX MNXR107680.
- UDP-N-acetylglucosamine + Undecaprenylphosphate <=> UMP + Undecaprenyl diphospho N-acetyl-glucosamine in the cytosol. UDP-N-acetyl-D-glucosamine:undecaprenyl-phosphate N-acetyl-D-glucosamine phosphotransferase (EC 2.7.8.33), encoded by EABAIN_09780.